2-oxoisovalerate decarboxylation to isobutanoyl-CoA in an organism or community that the file does not name
Subsystem of BC (cumbof/muODE), a genome-scale metabolic model of an organism or community that the file does not name. It holds 12 reactions and 7 genes.

1. pyruvate:NAD+ 2-oxidoreductase (CoA-acetylating), EC 1.2.1.104
   Pyruvate + NAD + CoA -> CO2 + NADH + Acetyl-CoA  (cytosol)
   Genes: CP022412_2_2002 or CP022412_2_2004 or CP022412_2_3352 or CP022412_2_376 or CP022412_2_707

2. glycine synthase, EC 1.4.4.2
   NAD + Glycine + Tetrahydrofolate -> CO2 + NADH + NH3 + 5-10-Methylenetetrahydrofolate  (cytosol)
   Genes: CP022412_2_2300

3. Dihydrolipoamide:NAD+ oxidoreductase, EC 1.8.1.4
   NAD + Dihydrolipoamide <-> H+ + NADH + Lipoamide  (cytosol)
   Genes: CP022412_2_2002 or CP022412_2_3138 or CP022412_2_376 or CP022412_2_707

4. 2-oxoadipate dehydrogenase complex, EC 1.8.1.4
   H+ + NAD + CoA + 2-Oxoadipate -> CO2 + NADH + Glutaryl-CoA  (cytosol)
   Genes: CP022412_2_2002 or CP022412_2_2004 or CP022412_2_3138 or CP022412_2_376 or CP022412_2_707

5. 2-methylpropanoyl-CoA:enzyme N6-(dihydrolipoyl)lysine S-(2-methylpropanoyl)transferase, EC 2.3.1.168
   Isobutyryl-CoA + Dihydrolipoamide <-> CoA + S-(2-Methylpropionyl)-dihydrolipoamide  (cytosol)
   Genes: CP022412_2_2004

6. branched chain alpha-keto acid dehydrogenase E2 subunit (din3), EC 2.3.1.168
   Dihydrolipoamide + 2-Methylbutyryl-CoA <-> CoA + S-(2-Methylbutanoyl)-dihydrolipoamide  (cytosol)
   Genes: CP022412_2_2004

7. branched chain alpha-keto acid dehydrogenase E2 subunit (din3), EC 2.3.1.168
   Isovaleryl-CoA + Dihydrolipoamide <-> CoA + S-(3-Methylbutanoyl)-dihydrolipoamide  (cytosol)
   Genes: CP022412_2_2004

8. (S)-2-methylbutanoyl-CoA:enzyme N6-(dihydrolipoyl)lysine S-(2-methylbutanoyl)transferase, EC 2.3.1.168
   Dihydrolipoamide + 2-Methylbutyryl-CoA <-> CoA + S-(2-Methylbutanoyl)-dihydrolipoamide-E  (cytosol)
   Genes: CP022412_2_2004

9. dihydrolipoylprotein:NAD+ oxidoreductase, EC 1.8.1.4
   NAD + Dihydrolipolprotein <-> H+ + NADH + Lipoylprotein  (cytosol)
   Genes: CP022412_2_2002 or CP022412_2_3138 or CP022412_2_376 or CP022412_2_707

10. 3-methylbutanoyl-CoA:enzyme N6-(dihydrolipoyl)lysine S-(3-methylbutanoyl)transferase, EC 2.3.1.168
   Isovaleryl-CoA + Dihydrolipoamide <-> CoA + S-(3-Methylbutanoyl)-dihydrolipoamide-E  (cytosol)
   Genes: CP022412_2_2004

11. 2-Oxoglutarate dehydrogenase complex, EC 1.8.1.4
   NAD + 2-Oxoglutarate + CoA -> CO2 + NADH + Succinyl-CoA  (cytosol)
   Genes: CP022412_2_2002 or CP022412_2_2004 or CP022412_2_3138 or CP022412_2_376 or CP022412_2_707

12. enzyme N6-(dihydrolipoyl)lysine:NAD+ oxidoreductase, EC 1.8.1.4
   NAD + Dihydrolipoamide-E <-> H+ + NADH + Enzyme N6-(lipoyl)lysine  (cytosol)
   Genes: CP022412_2_2002 or CP022412_2_3138 or CP022412_2_376 or CP022412_2_707